Oxidative phosphorylation in Homo sapiens
Subsystem of Generic genome-scale metabolic model of Homo sapiens (QuantitativeBiology/ai-hackathon-humangem), a genome-scale metabolic model of Homo sapiens. It holds 10 reactions and 101 genes.

1. diphosphate phosphohydrolase (MAR03975), EC 3.6.1.1
   H2O + PPi => H+ + 2 Pi  (endoplasmic reticulum)
   Genes: LHPP or PPA2 or PRUNE1 or PPA1
   Evidence: PMID 10542310, 16300924
   Rhea 24577, 24576; KEGG R00004; MetaNetX MNXR145285

2. diphosphate phosphohydrolase (MAR03977), EC 3.6.1.1
   H2O + PPi => H+ + 2 Pi  (cytosol)
   Genes: LHPP or PPA2 or PRUNE1 or PPA1
   Evidence: PMID 10542310, 16300924
   Rhea 24577, 24576; KEGG R00004; MetaNetX MNXR145285

3. diphosphate phosphohydrolase (MAR03979), EC 3.6.1.1
   H2O + PPi => H+ + 2 Pi  (peroxisome)
   Genes: LHPP or PPA2 or PRUNE1 or PPA1
   Evidence: PMID 10542310, 16300924
   Rhea 24577, 24576; KEGG R00004; MetaNetX MNXR145285

4. electron-transferring-flavoprotein dehydrogenase (ubiquinone) (MAR06911), EC 1.5.5.1
   FADH2 + ubiquinone <=> FAD + ubiquinol  (mitochondria)
   Genes: ETFB and ETFA and ETFDH
   Evidence: PMID 34428349
   MetaNetX MNXR144768

5. diphosphate phosphohydrolase (MAR06912), EC 3.6.1.1
   H2O + PPi => H+ + 2 Pi  (mitochondria)
   Genes: LHPP or PPA2 or PRUNE1 or PPA1
   Evidence: PMID 10542310, 16300924
   Rhea 24577, 24576; KEGG R00004; MetaNetX MNXR145285

6. ATP phosphohydrolase (MAR06916), EC 7.1.2.2
   ADP [mitochondria] + 3 H+ [inner mitochondria] + Pi [mitochondria] => ATP [mitochondria] + 2 H+ [mitochondria] + H2O [mitochondria]
   Genes: ATP5F1D and ATP5F1B and ATP5PB and ATP5F1E and ATP5MC2 and ATP5F1A and ATP5MC3 and ATP5PF and ATP5MJ and ATP5MC1 and ATP5F1C and ATP5MG and ATP5PD and ATP5ME and ATP5MK and MT-ATP6 and MT-ATP8 and ATP5MF and ATP5PO and ATP5MGL and ATP5F1EP2
   Evidence: PMID 2687158
   Rhea 13065; KEGG R00086; MetaNetX MNXR153054

7. NADH:ubiquinone oxidoreductase (MAR06921), EC 7.1.1.2
   5 H+ [mitochondria] + NADH [mitochondria] + ubiquinone [mitochondria] => 4 H+ [inner mitochondria] + NAD+ [mitochondria] + ubiquinol [mitochondria]
   Genes: NDUFAB1 and NDUFS1 and NDUFB4 and NDUFB2 and NDUFB7 and NDUFC1 and NDUFS8 and NDUFS7 and NDUFB3 and NDUFA8 and NDUFA1 and NDUFA5 and NDUFA10 and NDUFA2 and NDUFB5 and NDUFA9 and NDUFB10 and NDUFS6 and NDUFB11 and NDUFB9 and NDUFC2 and NDUFS2 and NDUFV3 and NDUFS4 and NDUFB6 and NDUFB8 and NDUFV1 and NDUFS5 and NDUFA3 and NDUFA11 and NDUFV2 and NDUFB1 and NDUFA12 and NDUFA6 and NDUFA13 and COXFA4 and MT-ND6 and MT-ND2 and MT-ND5 and MT-ND3 and MT-ND4 and MT-ND1 and MT-ND4L and NDUFS3 and NDUFA7
   Evidence: PMID 27626371, 12611891
   Rhea 23152; KEGG R02163; MetaNetX MNXR144432

8. ferrocytochrome-c:oxygen oxidoreductase (MAR06914), EC 7.1.1.9
   4 ferrocytochrome C [mitochondria] + 8 H+ [mitochondria] + O2 [mitochondria] => 4 ferricytochrome C [mitochondria] + 4 H+ [inner mitochondria] + 2 H2O [mitochondria]
   Genes: MT-CO1 and MT-CO2 and MT-CO3 and (COX4I1 or COX4I2) and COX5A and COX5B and (COX6A1 or COX6A2) and (COX6B1 or COX6B2) and COX6C and (COX7A1 or COX7A2) and COX7B and COX7B2 and COX7C and COX8A and COXFA4
   Evidence: PMID 3030416
   Rhea 11436; KEGG R00081

9. ubiquinol:ferricytochrome-c oxidoreductase (MAR06918), EC 7.1.1.8
   2 ferricytochrome C [mitochondria] + 2 H+ [mitochondria] + ubiquinol [mitochondria] => 2 ferrocytochrome C [mitochondria] + 4 H+ [inner mitochondria] + ubiquinone [mitochondria]
   Genes: UQCRC1 and UQCR11 and UQCRC2 and UQCRB and UQCRQ and UQCRFS1 and UQCRH and CYC1 and UQCR10 and MT-CYB
   Evidence: PMID 459885
   Rhea 11484; KEGG R02161

10. CYOOm3i (MAR13081), EC 7.1.1.9
   4 ferrocytochrome C [mitochondria] + 7.92 H+ [mitochondria] + O2 [mitochondria] => 4 ferricytochrome C [mitochondria] + 4 H+ [inner mitochondria] + 1.96 H2O [mitochondria] + 0.02 O2- [mitochondria]
   Genes: MT-CO1 and MT-CO2 and MT-CO3 and (COX4I1 or COX4I2) and COX5A and COX5B and (COX6A1 or COX6A2) and (COX6B1 or COX6B2) and COX6C and (COX7A1 or COX7A2) and COX7B and COX7B2 and COX7C and COX8A and COXFA4
   Note: This is ROS version of Complex IV, and blocked by default Closed in the default model.

Genes: LHPP, PPA2, PRUNE1, PPA1, ETFB, ETFA, ETFDH, MT-CO1, MT-CO2, MT-CO3, COX4I1, COX4I2, COX5A, COX5B, COX6A1, COX6A2, COX6B1, COX6B2, COX6C, COX7A1, COX7A2, COX7B, COX7B2, COX7C, COX8A, COXFA4, ATP5F1D, ATP5F1B, ATP5PB, ATP5F1E, ATP5MC2, ATP5F1A, ATP5MC3, ATP5PF, ATP5MJ, ATP5MC1, ATP5F1C, ATP5MG, ATP5PD, ATP5ME, ATP5MK, MT-ATP6, MT-ATP8, ATP5MF, ATP5PO, ATP5MGL, ATP5F1EP2, UQCRC1, UQCR11, UQCRC2, UQCRB, UQCRQ, UQCRFS1, UQCRH, CYC1, UQCR10, MT-CYB, NDUFAB1, NDUFS1, NDUFB4, NDUFB2, NDUFB7, NDUFC1, NDUFS8, NDUFS7, NDUFB3, NDUFA8, NDUFA1, NDUFA5, NDUFA10, NDUFA2, NDUFB5, NDUFA9, NDUFB10, NDUFS6, NDUFB11, NDUFB9, NDUFC2, NDUFS2, NDUFV3, NDUFS4, NDUFB6, NDUFB8, NDUFV1, NDUFS5, NDUFA3, NDUFA11, NDUFV2, NDUFB1, NDUFA12, NDUFA6, NDUFA13, MT-ND6, MT-ND2, MT-ND5, MT-ND3, MT-ND4, MT-ND1, MT-ND4L, NDUFS3, NDUFA7